# Cardiolipin Biosynthesis CL(i-12:0/i-13:0/i-22:0/23:0) (SMP0382428)

Organism: Homo sapiens
Category: Metabolite Pathway / Metabolic

## Reactions among these elements
1. Dihydroxyacetone phosphate + NADH => Glycerol 3-phosphate + NAD; catalyst: Glycerol-3-phosphate dehydrogenase [NAD(+)], cytoplasmic (GPD1)
2. Isododecanoyl-CoA + Glycerol 3-phosphate => Coenzyme A + LysoPA(i-12:0/0:0); catalyst: Glycerol-3-phosphate acyltransferase (GPAM)
3. LysoPA(i-12:0/0:0) + Isotridecanoyl-CoA => PA(i-12:0/i-13:0) + Coenzyme A; catalyst: 1-Acyl-sn-glycerol-3-phosphate acyltransferase epsilon (AGPAT5)
4. Cytidine triphosphate + PA(i-12:0/i-13:0) => Pyrophosphate + CDP-DG(i-12:0/i-13:0); catalyst: Phosphatidate cytidylyltransferase 2 (CDS2)
5. CDP-DG(i-12:0/i-13:0) + Glycerol 3-phosphate => PGP(i-12:0/i-13:0) + Cytidine monophosphate; catalyst: CDP-diacylglycerol--glycerol-3-phosphate 3-phosphatidyltransferase, mitochondrial (PGS1)

## Proteins
Glycerol-3-phosphate dehydrogenase [NAD(+)], cytoplasmic (GPD1, P21695); 1-Acyl-sn-glycerol-3-phosphate acyltransferase epsilon (AGPAT5, Q9NUQ2); Phosphatidate cytidylyltransferase 2 (CDS2, O95674); CDP-diacylglycerol--glycerol-3-phosphate 3-phosphatidyltransferase, mitochondrial (PGS1, Q32NB8); Phosphatidylglycerophosphatase and protein-tyrosine phosphatase 1 (PTPMT1, Q8WUK0); Cardiolipin synthase (CRLS1, Q9UJA2); Glycerol-3-phosphate acyltransferase

## Genes in the diagram
GPAM

## Metabolites
CDP-DG(i-12:0/i-13:0); Coenzyme A; Cytidine monophosphate; Cytidine triphosphate; Dihydroxyacetone phosphate; Glycerol 3-phosphate; Hydrogen Ion; Isododecanoyl-CoA; Isotridecanoyl-CoA; LysoPA(i-12:0/0:0); NAD; NADH; PA(i-12:0/i-13:0); PG(16:0/16:0); PGP(i-12:0/i-13:0); Phosphate; Pyrophosphate; Water

## Summary
Cardiolipin (CL) is an important component of the inner mitochondrial membrane where it constitutes about 20% of the total lipid composition. It is essential for the optimal function of numerous enzymes that are involved in mitochondrial energy metabolism (Wikipedia). Cardiolipin biosynthesis occurs mainly in the mitochondria, but there also exists an alternative synthesis route for CDP-diacylglycerol that takes place in the endoplasmic reticulum. This second route may supplement this pathway. All membrane-localized enzymes are coloured dark green in the image. First, dihydroxyacetone phosphate (or glycerone phosphate) from glycolysis is used by the cytosolic enzyme glycerol-3-phosphate dehydrogenase [NAD(+)] to synthesize sn-glycerol 3-phosphate. Second, the mitochondrial outer membrane enzyme glycerol-3-phosphate acyltransferase esterifies an acyl-group to the sn-1 position of sn-glycerol 3-phosphate to form 1-acyl-sn-glycerol 3-phosphate (lysophosphatidic acid or LPA). Third, the enzyme 1-acyl-sn-glycerol-3-phosphate acyltransferase converts LPA into phosphatidic acid (PA or 1,2-diacyl-sn-glycerol 3-phosphate) by esterifying an acyl-group to the sn-2 position of the glycerol backbone. PA is then transferred to the inner mitochondrial membrane to continue cardiolipin synthesis. Fourth, magnesium-dependent phosphatidate cytidylyltransferase catalyzes the conversion of PA into CDP-diacylglycerol. Fifth, CDP-diacylglycerol--glycerol-3-phosphate 3-phosphatidyltransferase synthesizes phosphatidylglycerophosphate (PGP). Sixth, phosphatidylglycerophosphatase and protein-tyrosine phosphatase dephosphorylates PGP to form phosphatidylglycerol (PG). Last, cardiolipin synthase catalyzes the synthesis of cardiolipin by transferring a phosphatidyl group from a second CDP-diacylglycerol to PG. It requires a divalent metal cation cofactor.

## References
PMID 16678169, PMID 21173190, PMID 22409430, PMID 16460752, PMID 24549054, PMID 7772607, PMID 14702039, PMID 17974005